Histidine metabolism in Capsella grandiflora
Subsystem of Capsella_grandiflora_SEED_model (dengxiao01/model_contorl), a genome-scale metabolic model of Capsella grandiflora. It holds 10 reactions and 10 genes.
The model file names no subsystems; reactions are grouped by the subsystem or pathway that their identifiers have in BiGG, VMH, KEGG or MetaCyc, so a group may be only a fragment of its pathway.

1. 1 5 phospho D ribosyl ATP diphosphate phospho alpha D ribosyl transferase d0, EC 2.4.2.17
   ATP + PRPP => PPi + H+ + Phosphoribosyl-ATP  (stroma_0)
   Genes: Cagra.8111s0002.1 or Cagra.4395s0165.1

2. Phosphoribosyl-ATP pyrophosphohydrolase, EC 3.6.1.31
   H2O + Phosphoribosyl-ATP => PPi + 2 H+ + Phosphoribosyl-AMP  (stroma_0)
   Genes: Cagra.1508s0016.1

3. 1-(5-phospho-D-ribosyl)-AMP 1,6-hydrolase, EC 3.5.4.19
   H2O + Phosphoribosyl-AMP <=> phosphoribosylformiminoaicar-phosphate  (stroma_0)
   Genes: Cagra.1508s0016.1

4. N 5 Phospho D ribosylformimino 5 amino 1 5 phospho D ribosyl 4 imidazolecarboxamide ketol isomerase d0, EC 5.3.1.16
   H+ + phosphoribosylformiminoaicar-phosphate <=> phosphoribulosylformimino-AICAR-phosphate  (stroma_0)
   Genes: Cagra.0228s0010.1

5. Imidazole-glycerol-3-phosphate synthase, EC 2.4.2.-, 4.1.3.-, 4.3.2.10
   L-Glutamine + phosphoribulosylformimino-AICAR-phosphate => L-Glutamate + 2 H+ + D-erythro-imidazol-glycerol-phosphate + AICAR  (stroma_0)
   Genes: Cagra.1696s0031.1 or Cagra.1696s0031.1

6. 5-Amino-2-oxopentanoate:2-oxoglutarate aminotransferase, EC 2.6.1.9
   2-Oxoglutarate + L-histidinol-phosphate <=> L-Glutamate + imidazole acetol-phosphate  (stroma_0)
   Genes: Cagra.4006s0035.1

7. D-erythro-1-(Imidazol-4-yl)glycerol 3-phosphate hydro-lyase, EC 4.2.1.19
   D-erythro-imidazol-glycerol-phosphate => H2O + imidazole acetol-phosphate  (stroma_0)
   Genes: Cagra.2641s0003.1 or Cagra.1189s0020.1

8. L histidinol phosphate phosphatase d0, EC 3.1.3.15
   H2O + L-histidinol-phosphate <=> Phosphate + L-Histidinol  (stroma_0)
   Genes: Cagra.2374s0004.1

9. L-Histidinol:NAD+ oxidoreductase, EC 1.1.1.23
   NAD + L-Histidinol <=> NADH + H+ + L-Histidinal  (stroma_0)
   Genes: Cagra.0248s0068.1

10. L-Histidinal:NAD+ oxidoreductase, EC 1.1.1.23
   H2O + NAD + L-Histidinal <=> NADH + 2 H+ + L-Histidine  (stroma_0)
   Genes: Cagra.0248s0068.1

Genes: Cagra.8111s0002.1, Cagra.4395s0165.1, Cagra.0248s0068.1, Cagra.4006s0035.1, Cagra.2641s0003.1, Cagra.1189s0020.1, Cagra.1508s0016.1, Cagra.1696s0031.1, Cagra.0228s0010.1, Cagra.2374s0004.1